A KEGG organism pathway
Organism: Rhodothermaceae bacterium RA (Prokaryotes > Bacteria > Rhodothermota > unclassified Rhodothermaceae) (part 4 of 7)
Genes are placed on KEGG's reference pathway by orthology. The organism may not use every step.

Reaction sequence 70 (genes listed for only part of it):
(3) beta-Carotene => beta-Cryptoxanthin. Reaction R07558. No gene is listed for this step.
(4) beta-Cryptoxanthin => Zeaxanthin. Reaction R07559. No gene is listed for this step.

Further reactions:
  Acetoacetyl-[acp] <=> (3R)-3-Hydroxybutanoyl-[acyl-carrier protein]. (3R)-3-Hydroxybutanoyl-[acyl-carrier protein] + NADP+ <=> Acetoacetyl-[acp] + NADPH + H+ (R04533, EC 1.1.1.100). Catalysed by 3-oxoacyl-[acyl-carrier protein] reductase: AWN76_005670, AWN76_013515, AWN76_014265, AWN76_015690, AWN76_016440, AWN76_017155, AWN76_018390.
  But-2-enoyl-[acyl-carrier protein] <=> Butyryl-[acp]. Butyryl-[acp] + NAD+ <=> But-2-enoyl-[acyl-carrier protein] + NADH + H+ (R04429, EC 1.3.1.9). Catalysed by enoyl-[acyl-carrier protein] reductase I: AWN76_007120.
  But-2-enoyl-[acyl-carrier protein] <=> Butyryl-[acp]. Butyryl-[acp] + NADP+ <=> But-2-enoyl-[acyl-carrier protein] + NADPH + H+ (R04430, EC 1.3.1.10). Catalysed by enoyl-[acyl-carrier protein] reductase I: AWN76_007120.
  Butyryl-[acp] + Malonyl-[acyl-carrier protein] <=> 3-Oxohexanoyl-[acp]. Butyryl-[acp] + Malonyl-[acyl-carrier protein] <=> 3-Oxohexanoyl-[acp] + CO2 + Acyl-carrier protein (R04952, EC 2.3.1.179). Catalysed by 3-oxoacyl-[acyl-carrier-protein] synthase II: AWN76_011480.
  3-Oxohexanoyl-[acp] <=> (3R)-3-Hydroxyhexanoyl-[acyl-carrier protein]. (3R)-3-Hydroxyhexanoyl-[acyl-carrier protein] + NADP+ <=> 3-Oxohexanoyl-[acp] + NADPH + H+ (R04953, EC 1.1.1.100). Catalysed by 3-oxoacyl-[acyl-carrier protein] reductase: AWN76_005670, AWN76_013515, AWN76_014265, AWN76_015690, AWN76_016440, AWN76_017155, AWN76_018390.
  trans-Hex-2-enoyl-[acp] <=> Hexanoyl-[acp]. Hexanoyl-[acp] + NAD+ <=> trans-Hex-2-enoyl-[acp] + NADH + H+ (R04955, EC 1.3.1.9). Catalysed by enoyl-[acyl-carrier protein] reductase I: AWN76_007120.
  trans-Hex-2-enoyl-[acp] <=> Hexanoyl-[acp]. Hexanoyl-[acp] + NADP+ <=> trans-Hex-2-enoyl-[acp] + NADPH + H+ (R04956, EC 1.3.1.10). Catalysed by enoyl-[acyl-carrier protein] reductase I: AWN76_007120.
  Hexanoyl-[acp] + Malonyl-[acyl-carrier protein] <=> 3-Oxooctanoyl-[acp]. Hexanoyl-[acp] + Malonyl-[acyl-carrier protein] <=> 3-Oxooctanoyl-[acp] + CO2 + Acyl-carrier protein (R04957, EC 2.3.1.179). Catalysed by 3-oxoacyl-[acyl-carrier-protein] synthase II: AWN76_011480.
  3-Oxooctanoyl-[acp] <=> (3R)-3-Hydroxyoctanoyl-[acyl-carrier protein]. (3R)-3-Hydroxyoctanoyl-[acyl-carrier protein] + NADP+ <=> 3-Oxooctanoyl-[acp] + NADPH + H+ (R04536, EC 1.1.1.100). Catalysed by 3-oxoacyl-[acyl-carrier protein] reductase: AWN76_005670, AWN76_013515, AWN76_014265, AWN76_015690, AWN76_016440, AWN76_017155, AWN76_018390.
  trans-Oct-2-enoyl-[acp] <=> Octanoyl-[acp]. Octanoyl-[acp] + NAD+ <=> trans-Oct-2-enoyl-[acp] + NADH + H+ (R04958, EC 1.3.1.9). Catalysed by enoyl-[acyl-carrier protein] reductase I: AWN76_007120.
  trans-Oct-2-enoyl-[acp] <=> Octanoyl-[acp]. Octanoyl-[acp] + NADP+ <=> trans-Oct-2-enoyl-[acp] + NADPH + H+ (R04959, EC 1.3.1.10). Catalysed by enoyl-[acyl-carrier protein] reductase I: AWN76_007120.
  Octanoyl-[acp] + Malonyl-[acyl-carrier protein] <=> 3-Oxodecanoyl-[acp]. Octanoyl-[acp] + Malonyl-[acyl-carrier protein] <=> 3-Oxodecanoyl-[acp] + CO2 + Acyl-carrier protein (R04960, EC 2.3.1.179). Catalysed by 3-oxoacyl-[acyl-carrier-protein] synthase II: AWN76_011480.
  3-Oxodecanoyl-[acp] <=> (3R)-3-Hydroxydecanoyl-[acyl-carrier protein]. (3R)-3-Hydroxydecanoyl-[acyl-carrier protein] + NADP+ <=> 3-Oxodecanoyl-[acp] + NADPH (R04534, EC 1.1.1.100). Catalysed by 3-oxoacyl-[acyl-carrier protein] reductase: AWN76_005670, AWN76_013515, AWN76_014265, AWN76_015690, AWN76_016440, AWN76_017155, AWN76_018390.
  trans-Dec-2-enoyl-[acp] <=> Decanoyl-[acp]. Decanoyl-[acp] + NAD+ <=> trans-Dec-2-enoyl-[acp] + NADH + H+ (R04961, EC 1.3.1.9). Catalysed by enoyl-[acyl-carrier protein] reductase I: AWN76_007120.
  trans-Dec-2-enoyl-[acp] <=> Decanoyl-[acp]. Decanoyl-[acp] + NADP+ <=> trans-Dec-2-enoyl-[acp] + NADPH + H+ (R04962, EC 1.3.1.10). Catalysed by enoyl-[acyl-carrier protein] reductase I: AWN76_007120.
  Decanoyl-[acp] + Malonyl-[acyl-carrier protein] <=> 3-Oxododecanoyl-[acp]. Decanoyl-[acp] + Malonyl-[acyl-carrier protein] <=> 3-Oxododecanoyl-[acp] + CO2 + Acyl-carrier protein (R04963, EC 2.3.1.179). Catalysed by 3-oxoacyl-[acyl-carrier-protein] synthase II: AWN76_011480.
  3-Oxododecanoyl-[acp] <=> (3R)-3-Hydroxydodecanoyl-[acyl-carrier protein]. (3R)-3-Hydroxydodecanoyl-[acyl-carrier protein] + NADP+ <=> 3-Oxododecanoyl-[acp] + NADPH + H+ (R04964, EC 1.1.1.100). Catalysed by 3-oxoacyl-[acyl-carrier protein] reductase: AWN76_005670, AWN76_013515, AWN76_014265, AWN76_015690, AWN76_016440, AWN76_017155, AWN76_018390.
  trans-Dodec-2-enoyl-[acp] <=> Dodecanoyl-[acyl-carrier protein]. Dodecanoyl-[acyl-carrier protein] + NAD+ <=> trans-Dodec-2-enoyl-[acp] + NADH + H+ (R04724, EC 1.3.1.9). Catalysed by enoyl-[acyl-carrier protein] reductase I: AWN76_007120.
  trans-Dodec-2-enoyl-[acp] <=> Dodecanoyl-[acyl-carrier protein]. Dodecanoyl-[acyl-carrier protein] + NADP+ <=> trans-Dodec-2-enoyl-[acp] + NADPH + H+ (R04725, EC 1.3.1.10). Catalysed by enoyl-[acyl-carrier protein] reductase I: AWN76_007120.
  Dodecanoyl-[acyl-carrier protein] + Malonyl-[acyl-carrier protein] <=> 3-Oxotetradecanoyl-[acp]. Dodecanoyl-[acyl-carrier protein] + Malonyl-[acyl-carrier protein] <=> 3-Oxotetradecanoyl-[acp] + CO2 + Acyl-carrier protein (R04726, EC 2.3.1.179). Catalysed by 3-oxoacyl-[acyl-carrier-protein] synthase II: AWN76_011480.
  3-Oxotetradecanoyl-[acp] <=> (3R)-3-Hydroxytetradecanoyl-[acyl-carrier protein]. (3R)-3-Hydroxytetradecanoyl-[acyl-carrier protein] + NADP+ <=> 3-Oxotetradecanoyl-[acp] + NADPH + H+ (R04566, EC 1.1.1.100). Catalysed by 3-oxoacyl-[acyl-carrier protein] reductase: AWN76_005670, AWN76_013515, AWN76_014265, AWN76_015690, AWN76_016440, AWN76_017155, AWN76_018390.
  trans-Tetradec-2-enoyl-[acp] <=> Tetradecanoyl-[acp]. Tetradecanoyl-[acp] + NAD+ <=> trans-Tetradec-2-enoyl-[acp] + NADH + H+ (R04966, EC 1.3.1.9). Catalysed by enoyl-[acyl-carrier protein] reductase I: AWN76_007120.
  trans-Tetradec-2-enoyl-[acp] <=> Tetradecanoyl-[acp]. Tetradecanoyl-[acp] + NADP+ <=> trans-Tetradec-2-enoyl-[acp] + NADPH + H+ (R04967, EC 1.3.1.10). Catalysed by enoyl-[acyl-carrier protein] reductase I: AWN76_007120.
  Tetradecanoyl-[acp] + Malonyl-[acyl-carrier protein] <=> 3-Oxohexadecanoyl-[acp]. Tetradecanoyl-[acp] + Malonyl-[acyl-carrier protein] <=> 3-Oxohexadecanoyl-[acp] + CO2 + Acyl-carrier protein (R04968, EC 2.3.1.179). Catalysed by 3-oxoacyl-[acyl-carrier-protein] synthase II: AWN76_011480.
  3-Oxohexadecanoyl-[acp] <=> (3R)-3-Hydroxypalmitoyl-[acyl-carrier protein]. (3R)-3-Hydroxypalmitoyl-[acyl-carrier protein] + NADP+ <=> 3-Oxohexadecanoyl-[acp] + NADPH + H+ (R04543, EC 1.1.1.100). Catalysed by 3-oxoacyl-[acyl-carrier protein] reductase: AWN76_005670, AWN76_013515, AWN76_014265, AWN76_015690, AWN76_016440, AWN76_017155, AWN76_018390.
  trans-Hexadec-2-enoyl-[acp] <=> Hexadecanoyl-[acp]. Hexadecanoyl-[acp] + NAD+ <=> trans-Hexadec-2-enoyl-[acp] + NADH + H+ (R04969, EC 1.3.1.9). Catalysed by enoyl-[acyl-carrier protein] reductase I: AWN76_007120.
  trans-Hexadec-2-enoyl-[acp] <=> Hexadecanoyl-[acp]. Hexadecanoyl-[acp] + NADP+ <=> trans-Hexadec-2-enoyl-[acp] + NADPH + H+ (R04970, EC 1.3.1.10). Catalysed by enoyl-[acyl-carrier protein] reductase I: AWN76_007120.
  3-Oxopropanoate <=> 3-Hydroxypropanoate. 3-Hydroxypropanoate + NADP+ <=> 3-Oxopropanoate + NADPH + H+ (R09289, EC 1.1.1.-). Catalysed by 3-hydroxy acid dehydrogenase / malonic semialdehyde reductase: AWN76_013280.
  Propenoyl-CoA <=> Propanoyl-CoA. Propanoyl-CoA + NADP+ <=> Propenoyl-CoA + NADPH + H+ (R00919, EC 1.3.1.-). Catalysed by acrylyl-CoA reductase (NADPH): AWN76_006745.
  3-Oxo-OPC8-CoA <=> OPC6-CoA. OPC6-CoA + Acetyl-CoA <=> CoA + 3-Oxo-OPC8-CoA (R07891, EC 2.3.1.16). Catalysed by acetyl-CoA acyltransferase: AWN76_005865.
  3-Oxo-OPC6-CoA <=> OPC4-CoA. OPC4-CoA + Acetyl-CoA <=> CoA + 3-Oxo-OPC6-CoA (R07895, EC 2.3.1.16). Catalysed by acetyl-CoA acyltransferase: AWN76_005865.
  3-Oxo-OPC4-CoA <=> (+)-7-Isojasmonic acid CoA. (+)-7-Isojasmonic acid CoA + Acetyl-CoA <=> CoA + 3-Oxo-OPC4-CoA (R07899, EC 2.3.1.16). Catalysed by acetyl-CoA acyltransferase: AWN76_005865.
  (2S)-Ethylmalonyl-CoA <=> (2R)-Ethylmalonyl-CoA (R09979, EC 5.1.99.1). Catalysed by methylmalonyl-CoA/ethylmalonyl-CoA epimerase: AWN76_017295.
  2-Oxoglutarate <=> L-Glutamate. L-Glutamate + NADP+ + H2O <=> 2-Oxoglutarate + Ammonia + NADPH + H+ (R00248, EC 1.4.1.13, 1.4.1.3). Catalysed by glutamate dehydrogenase (NAD(P)+): AWN76_016690; glutamate synthase (NADPH) small chain: gltD (AWN76_007715).
  D-Erythrose 4-phosphate + Glycerone phosphate <=> Sedoheptulose 1,7-bisphosphate. Sedoheptulose 1,7-bisphosphate <=> Glycerone phosphate + D-Erythrose 4-phosphate (R01829, EC 4.1.2.13). Catalysed by fructose-bisphosphate aldolase, class I: AWN76_001275.
  5'-Methylthioadenosine <=> S-Methyl-5-thio-D-ribose 1-phosphate. 5'-Methylthioadenosine + Orthophosphate <=> Adenine + S-Methyl-5-thio-D-ribose 1-phosphate (R01402, EC 2.4.2.28). Catalysed by purine-nucleoside/S-methyl-5'-thioadenosine phosphorylase / adenosine deaminase: AWN76_013250.
  Precorrin 2 <=> Sirohydrochlorin. Precorrin 2 + NAD+ <=> Sirohydrochlorin + NADH + H+ (R03947, EC 1.3.1.76). Catalysed by precorrin-2 dehydrogenase: AWN76_014910.
  (S)-2-Hydroxyglutarate <=> 2-Oxoglutarate. (S)-2-Hydroxyglutarate + Quinone <=> 2-Oxoglutarate + Hydroquinone (R12217, EC 1.1.5.13). Catalysed by (S)-2-hydroxyglutarate dehydrogenase: AWN76_004095.
  Glutaryl-CoA <=> Crotonoyl-CoA. Glutaryl-CoA + Electron-transferring flavoprotein <=> Crotonoyl-CoA + Reduced electron-transferring flavoprotein + CO2 (R02488, EC 1.3.8.6). Catalysed by glutaryl-CoA dehydrogenase: AWN76_004370, AWN76_005875.
  UDP-2,3-bis(3-hydroxytetradecanoyl)glucosamine <=> Lipid X. UDP-2,3-bis(3-hydroxytetradecanoyl)glucosamine + H2O <=> UMP + Lipid X (R04549, EC 3.6.1.54). Catalysed by UDP-2,3-diacylglucosamine hydrolase: AWN76_016185.
  2-Phosphoglycolate <=> Glycolate. 2-Phosphoglycolate + H2O <=> Glycolate + Orthophosphate (R01334, EC 3.1.3.18). Catalysed by phosphoglycolate phosphatase: AWN76_000055.
  2-Methoxy-6-all-trans-polyprenyl-1,4-benzoquinol <=> 5-Methoxy-2-methyl-3-(all-trans-polyprenyl)benzene-1,4-diol. S-Adenosyl-L-methionine + 2-Methoxy-6-all-trans-polyprenyl-1,4-benzoquinol <=> S-Adenosyl-L-homocysteine + 5-Methoxy-2-methyl-3-(all-trans-polyprenyl)benzene-1,4-diol (R09737, EC 2.1.1.201). Catalysed by demethylmenaquinone methyltransferase / 2-methoxy-6-polyprenyl-1,4-benzoquinol methylase: AWN76_000685.
  Xylitol <=> D-Xylulose. Xylitol + NAD+ <=> D-Xylulose + NADH + H+ (R01896, EC 1.1.1.14). Catalysed by L-iditol 2-dehydrogenase: AWN76_005500.
  D-Xylulose <=> D-Xylulose 5-phosphate. ATP + D-Xylulose <=> ADP + D-Xylulose 5-phosphate (R01639, EC 2.7.1.17). Catalysed by xylulokinase: AWN76_004125.
  Cob(II)yrinate a,c diamide <=> Adenosyl cobyrinate a,c diamide. 2 ATP + 2 Cob(II)yrinate a,c diamide + [Reduced NADPH---hemoprotein reductase] <=> 2 Triphosphate + 2 Adenosyl cobyrinate a,c diamide + [Oxidized NADPH---hemoprotein reductase] (R12184, EC 2.5.1.17). Catalysed by cob(I)alamin adenosyltransferase: AWN76_006675.
  Tetracycline <=> Chlortetracycline. Tetracycline + FADH2 + Cl- + Oxygen + H+ <=> Chlortetracycline + FAD + 2 H2O (R11478, EC 1.14.19.49). Catalysed by tetracycline 7-halogenase / FADH2 O2-dependent halogenase: AWN76_015905.
  3-Oxoadipyl-CoA <=> Succinyl-CoA. Succinyl-CoA + Acetyl-CoA <=> CoA + 3-Oxoadipyl-CoA (R00829, EC 2.3.1.16). Catalysed by acetyl-CoA acyltransferase: AWN76_005865.
  3-Hydroxy-L-kynurenine <=> 3-Hydroxyanthranilate. 3-Hydroxy-L-kynurenine + H2O <=> 3-Hydroxyanthranilate + L-Alanine (R02668, EC 3.7.1.3). Catalysed by kynureninase: AWN76_006260.
  L-Leucine <=> 4-Methyl-2-oxopentanoate. L-Leucine + 2-Oxoglutarate <=> 4-Methyl-2-oxopentanoate + L-Glutamate (R01090, EC 2.6.1.42). Catalysed by branched-chain amino acid aminotransferase: AWN76_006980, AWN76_011105.
  4-Methyl-2-oxopentanoate + Thiamin diphosphate <=> 3-Methyl-1-hydroxybutyl-ThPP + CO2 (R07601, EC 1.2.4.4). Catalysed by 2-oxoisovalerate dehydrogenase E1 component: AWN76_000270, AWN76_005020.
  3-Methyl-1-hydroxybutyl-ThPP + Enzyme N6-(lipoyl)lysine <=> [Dihydrolipoyllysine-residue (2-methylpropanoyl)transferase] S-(3-methylbutanoyl)dihydrolipoyllysine + Thiamin diphosphate (R07602, EC 1.2.4.4). Catalysed by 2-oxoisovalerate dehydrogenase E1 component: AWN76_000270, AWN76_005020.
  3-Methylcrotonyl-CoA <=> 3-Methylglutaconyl-CoA. ATP + 3-Methylcrotonyl-CoA + HCO3- <=> ADP + Orthophosphate + 3-Methylglutaconyl-CoA (R04138, EC 6.4.1.4). Catalysed by 3-methylcrotonyl-CoA carboxylase beta subunit: AWN76_005840.
  (S)-3-Hydroxy-3-methylglutaryl-CoA <=> Acetoacetate. (S)-3-Hydroxy-3-methylglutaryl-CoA <=> Acetyl-CoA + Acetoacetate (R01360, EC 4.1.3.4). Catalysed by hydroxymethylglutaryl-CoA lyase: AWN76_014235.
  Oxaloacetate <=> L-Aspartate. L-Aspartate + 2-Oxoglutarate <=> Oxaloacetate + L-Glutamate (R00355, EC 2.6.1.1). Catalysed by aspartate aminotransferase: AWN76_010235.
  Anthraniloyl-CoA <=> 2-Methylquinolin-4-ol. Anthraniloyl-CoA + 2 Malonyl-CoA <=> 2-Methylquinolin-4-ol + 3 CO2 + 3 CoA (R12049, EC 2.3.1.-). Catalysed by acyl carrier protein: AWN76_011475.
  Indoleglycerol phosphate <=> Indole. Indoleglycerol phosphate <=> Indole + D-Glyceraldehyde 3-phosphate (R02340, EC 4.2.1.20). Catalysed by tryptophan synthase alpha chain: AWN76_006095; tryptophan synthase beta chain: AWN76_006090; tryptophan synthase beta chain: AWN76_010845.
  D-4'-Phosphopantothenate <=> (R)-4'-Phosphopantothenoyl-L-cysteine. CTP + D-4'-Phosphopantothenate + L-Cysteine <=> CMP + Diphosphate + (R)-4'-Phosphopantothenoyl-L-cysteine (R04231, EC 6.3.2.5). Catalysed by phosphopantothenoylcysteine decarboxylase / phosphopantothenate---cysteine ligase: AWN76_012140.
  (R)-4'-Phosphopantothenoyl-L-cysteine <=> Pantetheine 4'-phosphate. (R)-4'-Phosphopantothenoyl-L-cysteine <=> Pantetheine 4'-phosphate + CO2 (R03269, EC 4.1.1.36). Catalysed by phosphopantothenoylcysteine decarboxylase / phosphopantothenate---cysteine ligase: AWN76_012140.
  Nitrous oxide <=> Nitrogen. Nitrogen + 2 Ferricytochrome c + H2O <=> Nitrous oxide + 2 Ferrocytochrome c + 2 H+ (R02804, EC 1.7.2.4). Catalysed by nitrous-oxide reductase: AWN76_011775.
  Acetate <=> Acetyl-CoA. ATP + Acetate + CoA <=> AMP + Diphosphate + Acetyl-CoA (R00235, EC 6.2.1.1). Catalysed by acetyl-CoA synthetase: AWN76_006190, AWN76_006780.
  L-Gulonate <=> L-Gulono-1,4-lactone. L-Gulono-1,4-lactone + H2O <=> L-Gulonate (R02933, EC 3.1.1.17). Catalysed by gluconolactonase: AWN76_008440, AWN76_009770.
  5,10-Methylenetetrahydrofolate <=> 5-Methyltetrahydrofolate. 5-Methyltetrahydrofolate + NAD+ <=> 5,10-Methylenetetrahydrofolate + NADH + H+ (R07168, EC 1.5.1.54). Catalysed by methylenetetrahydrofolate reductase (NADH): AWN76_010345.
  4-Phospho-D-erythronate <=> 2-Oxo-3-hydroxy-4-phosphobutanoate. 4-Phospho-D-erythronate + NAD+ <=> 2-Oxo-3-hydroxy-4-phosphobutanoate + NADH + H+ (R04210, EC 1.1.1.290). Catalysed by erythronate-4-phosphate dehydrogenase: AWN76_010270.
  2-Oxo-3-hydroxy-4-phosphobutanoate <=> O-Phospho-4-hydroxy-L-threonine. O-Phospho-4-hydroxy-L-threonine + 2-Oxoglutarate <=> 2-Oxo-3-hydroxy-4-phosphobutanoate + L-Glutamate (R05085, EC 2.6.1.52). Catalysed by phosphoserine aminotransferase: AWN76_018450.
  Pyridoxine phosphate <=> Pyridoxal phosphate. Pyridoxine phosphate + Oxygen <=> Hydrogen peroxide + Pyridoxal phosphate (R00278, EC 1.4.3.5). Catalysed by pyridoxamine 5'-phosphate oxidase: AWN76_011830.
  Thiamin monophosphate <=> Thiamine. Thiamin monophosphate + H2O <=> Thiamine + Orthophosphate (R02135, EC 3.1.3.1, 3.1.3.100). Catalysed by alkaline phosphatase: AWN76_001775; ribosome biogenesis GTPase / thiamine phosphate phosphatase: AWN76_004340.
  2-trans,6-trans-Farnesal <=> Farnesoic acid. 2-trans,6-trans-Farnesal + NAD+ + H2O <=> Farnesoic acid + NADH + H+ (R08146, EC 1.2.1.3). Catalysed by aldehyde dehydrogenase (NAD+): AWN76_009860, AWN76_016000.
  3-Ureidopropionate <=> beta-Alanine. 3-Ureidopropionate + H2O <=> beta-Alanine + CO2 + Ammonia (R00905, EC 3.5.1.6). Catalysed by beta-ureidopropionase: AWN76_007595; beta-ureidopropionase / N-carbamoyl-L-amino-acid hydrolase: AWN76_014740.
  (R)-3-Ureidoisobutyrate <=> (R)-3-Amino-2-methylpropanoate. (R)-3-Ureidoisobutyrate + H2O <=> (R)-3-Amino-2-methylpropanoate + CO2 + Ammonia (R04666, EC 3.5.1.6). Catalysed by beta-ureidopropionase: AWN76_007595; beta-ureidopropionase / N-carbamoyl-L-amino-acid hydrolase: AWN76_014740.
  Pimeloyl-[acyl-carrier protein] <=> 8-Amino-7-oxononanoate. Pimeloyl-[acyl-carrier protein] + L-Alanine <=> 8-Amino-7-oxononanoate + Acyl-carrier protein + CO2 (R10124, EC 2.3.1.47). Catalysed by 8-amino-7-oxononanoate synthase: AWN76_008510.
  Pimeloyl-CoA <=> 8-Amino-7-oxononanoate. Pimeloyl-CoA + L-Alanine <=> 8-Amino-7-oxononanoate + CoA + CO2 (R03210, EC 2.3.1.47). Catalysed by 8-amino-7-oxononanoate synthase: AWN76_008510.
  L-Threonine <=> 2-Oxobutanoate. L-Threonine <=> 2-Oxobutanoate + Ammonia (R00996, EC 4.3.1.19). Catalysed by threonine dehydratase: AWN76_013500.
  (Gal)1 (GlcNAc)2 (S)1 <=> (Gal)1 (GlcNAc)1 (S)1. G13074 + H2O <=> G01391 + N-Acetyl-D-glucosamine (R07809, EC 3.2.1.52). Catalysed by hexosaminidase: AWN76_014530.
  (Gal)1 (GlcNAc)2 (S)2 <=> (Gal)1 (GlcNAc)1 (S)1. G13073 + H2O <=> G01391 + N-Acetyl-D-glucosamine 6-sulfate (R07810, EC 3.2.1.52). Catalysed by hexosaminidase: AWN76_014530.
  7,8-Dihydroneopterin 3'-triphosphate <=> 6-Pyruvoyltetrahydropterin. 7,8-Dihydroneopterin 3'-triphosphate <=> 6-Pyruvoyltetrahydropterin + Triphosphate (R04286, EC 4.2.3.12). Catalysed by 6-pyruvoyltetrahydropterin/6-carboxytetrahydropterin synthase: AWN76_011360, AWN76_013215.
  Chorismate <=> 3-[(1-Carboxyvinyl)oxy]benzoate. Chorismate <=> 3-[(1-Carboxyvinyl)oxy]benzoate + H2O (R10666, EC 4.2.1.151). Catalysed by chorismate dehydratase: AWN76_000130.
  D-Fructose 6-phosphate <=> D-Glucosamine 6-phosphate. L-Glutamine + D-Fructose 6-phosphate <=> L-Glutamate + D-Glucosamine 6-phosphate (R00768, EC 2.6.1.16). Catalysed by glutamine---fructose-6-phosphate transaminase (isomerizing): AWN76_000780.
  UDP-N-acetyl-alpha-D-glucosamine <=> UDP-N-acetyl-3-(1-carboxyvinyl)-D-glucosamine. Phosphoenolpyruvate + UDP-N-acetyl-alpha-D-glucosamine <=> UDP-N-acetyl-3-(1-carboxyvinyl)-D-glucosamine + Orthophosphate (R00660, EC 2.5.1.7). Catalysed by UDP-N-acetylglucosamine 1-carboxyvinyltransferase: AWN76_006315.
  N-Acetylornithine <=> L-Ornithine. N-Acetylornithine + H2O <=> Acetate + L-Ornithine (R00669, EC 3.5.1.16). Catalysed by acetylornithine deacetylase: AWN76_002205.
  LysW-gamma-L-alpha-aminoadipyl 6-phosphate <=> LysW-gamma-L-alpha-aminoadipate 6-semialdehyde. LysW-gamma-L-alpha-aminoadipyl 6-phosphate + NADPH + H+ <=> LysW-gamma-L-alpha-aminoadipate 6-semialdehyde + NADP+ + Orthophosphate (R09777, EC 1.2.1.103). Catalysed by [amino group carrier protein]-6-phospho-L-2-aminoadipate/5-phospho-L-glutamate reductase: AWN76_002230.
  3-(4-Hydroxyphenyl)pyruvate <=> Homogentisate. 3-(4-Hydroxyphenyl)pyruvate + Oxygen <=> Homogentisate + CO2 (R02521, EC 1.13.11.27). Catalysed by 4-hydroxyphenylpyruvate dioxygenase: AWN76_008455.
  Homogentisate <=> 4-Maleylacetoacetate. Homogentisate + Oxygen <=> 4-Maleylacetoacetate (R02519, EC 1.13.11.5). Catalysed by homogentisate 1,2-dioxygenase: AWN76_008450.
  O-Phospho-L-homoserine <=> L-Threonine. O-Phospho-L-homoserine + H2O <=> L-Threonine + Orthophosphate (R01466, EC 4.2.3.1). Catalysed by threonine synthase: AWN76_007705.
  Pantothenate <=> D-4'-Phosphopantothenate. ATP + Pantothenate <=> ADP + D-4'-Phosphopantothenate (R03018, EC 2.7.1.33). Catalysed by type III pantothenate kinase: AWN76_007145.
  LysW-L-glutamyl 5-phosphate <=> LysW-L-glutamate 5-semialdehyde. LysW-L-glutamyl 5-phosphate + NADPH + H+ <=> LysW-L-glutamate 5-semialdehyde + NADP+ + Orthophosphate (R10931, EC 1.2.1.106). Catalysed by [amino group carrier protein]-6-phospho-L-2-aminoadipate/5-phospho-L-glutamate reductase: AWN76_002230.
  L-Xylulose 5-phosphate <=> L-Ribulose 5-phosphate. L-Ribulose 5-phosphate <=> L-Xylulose 5-phosphate (R03244, EC 5.1.3.22). Catalysed by L-ribulose-5-phosphate 3-epimerase: AWN76_009125.
  L-Ribulose 5-phosphate <=> D-Xylulose 5-phosphate (R05850, EC 5.1.3.4). Catalysed by L-ribulose-5-phosphate 4-epimerase: araD (AWN76_012310).
  L-Serine <=> Pyruvate. L-Serine <=> Pyruvate + Ammonia (R00220, EC 4.3.1.19). Catalysed by threonine dehydratase: AWN76_013500.
  3-Aminopropanal <=> beta-Alanine. 3-Aminopropanal + NAD+ + H2O <=> beta-Alanine + NADH + H+ (R00904, EC 1.2.1.3). Catalysed by aldehyde dehydrogenase (NAD+): AWN76_009860, AWN76_016000.
  L-Histidine <=> Hercynine. L-Histidine + 3 S-Adenosyl-L-methionine + H+ <=> Hercynine + 3 S-Adenosyl-L-homocysteine (R01169, EC 2.1.1.44). Catalysed by L-histidine Nalpha-methyltransferase: AWN76_018105.
  S-Adenosyl-L-homocysteine <=> L-Homocysteine. S-Adenosyl-L-homocysteine + H2O <=> Adenosine + L-Homocysteine (R00192, EC 3.13.2.1). Catalysed by adenosylhomocysteinase: AWN76_011440.
  1D-myo-Inositol 3-phosphate <=> myo-Inositol. 1D-myo-Inositol 3-phosphate + H2O <=> myo-Inositol + Orthophosphate (R01187, EC 3.1.3.25). Catalysed by myo-inositol-1(or 4)-monophosphatase: AWN76_007125.
  L-Arginine <=> Agmatine. L-Arginine <=> Agmatine + CO2 (R00566, EC 4.1.1.19). Catalysed by arginine decarboxylase: AWN76_008525.
  N4-Acetylaminobutanal <=> 4-Acetamidobutanoate. N4-Acetylaminobutanal + NAD+ + H2O <=> 4-Acetamidobutanoate + NADH + H+ (R05050, EC 1.2.1.3). Catalysed by aldehyde dehydrogenase (NAD+): AWN76_009860, AWN76_016000.
  gamma-L-Glutamylputrescine <=> gamma-Glutamyl-gamma-aminobutyraldehyde. gamma-L-Glutamylputrescine + H2O + Oxygen <=> gamma-Glutamyl-gamma-aminobutyraldehyde + Ammonia + Hydrogen peroxide (R07415, EC 1.4.3.-). Catalysed by gamma-glutamylputrescine oxidase: AWN76_006740.
  D-Ribulose 5-phosphate + Formaldehyde <=> D-arabino-Hex-3-ulose 6-phosphate (R05338, EC 4.1.2.43). Catalysed by 3-hexulose-6-phosphate synthase: AWN76_010760.
  1-Acyl-sn-glycerol 3-phosphate <=> Phosphatidate. Phosphatidate + CoA <=> 1-Acyl-sn-glycerol 3-phosphate + Acyl-CoA (R02241, EC 2.3.1.51). Catalysed by 1-acyl-sn-glycerol-3-phosphate acyltransferase: AWN76_015210.
  Monodechloroaminopyrrolnitrin <=> Aminopyrrolnitrin. Monodechloroaminopyrrolnitrin + FADH2 + Cl- + Oxygen + H+ <=> Aminopyrrolnitrin + FAD + 2 H2O (R11106, EC 1.14.19.-). Catalysed by tetracycline 7-halogenase / FADH2 O2-dependent halogenase: AWN76_015905.
  2,5-Dioxopentanoate <=> 2-Oxoglutarate. 2,5-Dioxopentanoate + NADP+ + H2O <=> 2-Oxoglutarate + NADPH + H+ (R00264, EC 1.2.1.3). Catalysed by aldehyde dehydrogenase (NAD+): AWN76_009860, AWN76_016000.
  (S)-1-Pyrroline-5-carboxylate <=> L-Proline. L-Proline + NAD+ <=> (S)-1-Pyrroline-5-carboxylate + NADH + H+ (R01248, EC 1.5.1.2). Catalysed by pyrroline-5-carboxylate reductase: AWN76_004630.
  1,6-Anhydro-N-acetyl-beta-muramate <=> N-Acetylmuramic acid 6-phosphate. ATP + 1,6-Anhydro-N-acetyl-beta-muramate + H2O <=> ADP + N-Acetylmuramic acid 6-phosphate (R12755, EC 2.7.1.170). Catalysed by anhydro-N-acetylmuramic acid kinase: AWN76_015955.
  L-Arogenate <=> L-Phenylalanine. L-Arogenate <=> L-Phenylalanine + H2O + CO2 (R00691, EC 4.2.1.51). Catalysed by prephenate dehydratase: AWN76_010835.
  GDP-4-dehydro-6-deoxy-D-mannose <=> GDP-L-fucose. GDP-L-fucose + NADP+ <=> GDP-4-dehydro-6-deoxy-D-mannose + NADPH + H+ (R05692, EC 1.1.1.271). Catalysed by GDP-L-fucose synthase: AWN76_009230.
  UDP-N-acetyl-alpha-D-glucosamine <=> UDP-N-acetyl-D-mannosamine (R00420, EC 5.1.3.14). Catalysed by UDP-N-acetylglucosamine 2-epimerase (non-hydrolysing): AWN76_015585.
  Hexadecanoic acid <=> Palmitoyl-CoA. ATP + Hexadecanoic acid + CoA <=> AMP + Palmitoyl-CoA + Diphosphate (R01280, EC 6.2.1.3). Catalysed by long-chain-fatty-acid---CoA ligase: AWN76_005880, AWN76_014075.
  Ubiquinone + NADH + H+ => Ubiquinol + NAD+. Ubiquinone + NADH + H+ + 4 H+ <=> Ubiquinol + NAD+ + 4 H+ (R11945, EC 7.1.1.2). Catalysed by NADH-quinone oxidoreductase subunit A: AWN76_012195; NADH-quinone oxidoreductase subunit B: AWN76_012190; NADH-quinone oxidoreductase subunit C: AWN76_012185; NADH-quinone oxidoreductase subunit D: AWN76_012180; NADH-quinone oxidoreductase subunit E: AWN76_012175; NADH-quinone oxidoreductase subunit F: AWN76_012170; NADH-quinone oxidoreductase subunit G: AWN76_012160; NADH-quinone oxidoreductase subunit H: AWN76_012155; NADH-quinone oxidoreductase subunit I: AWN76_010595; NADH-quinone oxidoreductase subunit J: AWN76_001795; NADH-quinone oxidoreductase subunit K: AWN76_001800; NADH-quinone oxidoreductase subunit L: AWN76_001805; NADH-quinone oxidoreductase subunit M: AWN76_001810; NADH-quinone oxidoreductase subunit N: AWN76_001825.
  D-Ribose 5-phosphate <=> 5-Phospho-alpha-D-ribose 1-diphosphate. ATP + D-Ribose 5-phosphate <=> AMP + 5-Phospho-alpha-D-ribose 1-diphosphate (R01049, EC 2.7.6.1). Catalysed by ribose-phosphate pyrophosphokinase: AWN76_008645.
  Plastoquinol + Oxidized plastocyanin => Plastoquinone + Reduced plastocyanin. Plastoquinol + 2 Oxidized plastocyanin + 2 H+ <=> Plastoquinone + 2 Reduced plastocyanin + 4 H+ (R03817, EC 7.1.1.6). Catalysed by cytochrome b6-f complex iron-sulfur subunit: AWN76_013865.
  2-Oxoadipate <=> Glutaryl-CoA. 2-Oxoadipate + CoA + NAD+ <=> Glutaryl-CoA + CO2 + NADH + H+ (R01933, EC 1.2.1.-). Catalysed by dihydrolipoyl dehydrogenase: AWN76_004595.
  Malonyl-[acyl-carrier protein] + Hexadecanoyl-[acp] <=> 3-Oxostearoyl-[acp]. Hexadecanoyl-[acp] + Malonyl-[acyl-carrier protein] <=> 3-Oxostearoyl-[acp] + Acyl-carrier protein + CO2 (R07762, EC 2.3.1.179). Catalysed by 3-oxoacyl-[acyl-carrier-protein] synthase II: AWN76_011480.
  3-Oxostearoyl-[acp] <=> (3R)-3-Hydroxyoctadecanoyl-[acyl-carrier protein]. 3-Oxostearoyl-[acp] + NADPH + H+ <=> (3R)-3-Hydroxyoctadecanoyl-[acyl-carrier protein] + NADP+ (R07763, EC 1.1.1.100). Catalysed by 3-oxoacyl-[acyl-carrier protein] reductase: AWN76_005670, AWN76_013515, AWN76_014265, AWN76_015690, AWN76_016440, AWN76_017155, AWN76_018390.
  (2E)-Octadecenoyl-[acp] <=> Octadecanoyl-[acyl-carrier protein]. (2E)-Octadecenoyl-[acp] + NADH + H+ <=> Octadecanoyl-[acyl-carrier protein] + NAD+ (R07765, EC 1.3.1.9). Catalysed by enoyl-[acyl-carrier protein] reductase I: AWN76_007120.
  Retinol <=> Retinal. Retinol + NAD+ <=> Retinal + NADH + H+ (R02124, EC 1.1.1.1). Catalysed by alcohol dehydrogenase, propanol-preferring: AWN76_005450.
  CoA <=> Acyl-carrier protein. CoA + Apo-[acyl-carrier protein] <=> Adenosine 3',5'-bisphosphate + Acyl-carrier protein (R01625, EC 2.7.8.-). Catalysed by 4'-phosphopantetheinyl transferase: AWN76_001835.
  3-Oxopropanoate <=> beta-Alanine. beta-Alanine + 2-Oxoglutarate <=> 3-Oxopropanoate + L-Glutamate (R00908, EC 2.6.1.55). Catalysed by taurine---2-oxoglutarate transaminase: AWN76_014510.
  Propanoyl-CoA <=> 2-Methylacetoacetyl-CoA. Propanoyl-CoA + Acetyl-CoA <=> CoA + 2-Methylacetoacetyl-CoA (R00927, EC 2.3.1.16). Catalysed by acetyl-CoA acyltransferase: AWN76_005865.
  2,5-Dichloro-4-oxohex-2-enedioate <=> 2,5-Dichloro-carboxymethylenebut-2-en-4-olide. 2,5-Dichloro-carboxymethylenebut-2-en-4-olide + H2O <=> 2,5-Dichloro-4-oxohex-2-enedioate (R06835, EC 3.1.1.45). Catalysed by carboxymethylenebutenolidase: AWN76_001735, AWN76_013335.
  L-Glutamate <=> L-Glutamine. L-Glutamine + H2O <=> L-Glutamate + Ammonia (R00256, EC 3.5.1.2, 6.3.5.5). Catalysed by carbamoyl-phosphate synthase large subunit: AWN76_008915; carbamoyl-phosphate synthase small subunit: AWN76_008910; phosphoribosylformylglycinamidine synthase subunit PurQ / glutaminase: AWN76_008560.
  2-Oxoglutaramate <=> 2-Oxoglutarate. 2-Oxoglutaramate + H2O <=> 2-Oxoglutarate + Ammonia (R00269, EC 3.5.1.3). Catalysed by omega-amidase: AWN76_008265.
  2-Oxoglutarate <=> L-Glutamate. 2 L-Glutamate + NADP+ <=> L-Glutamine + 2-Oxoglutarate + NADPH + H+ (R00114, EC 1.4.1.13). Catalysed by glutamate synthase (NADPH) small chain: gltD.
  L-Glutamate <=> (S)-1-Pyrroline-5-carboxylate. (S)-1-Pyrroline-5-carboxylate + NAD+ + 2 H2O <=> L-Glutamate + NADH + H+ (R00707, EC 1.2.1.88). Catalysed by 1-pyrroline-5-carboxylate dehydrogenase: AWN76_003475.
  2-Oxoglutarate <=> L-Glutamate. L-Glutamate + NAD+ + H2O <=> 2-Oxoglutarate + Ammonia + NADH + H+ (R00243, EC 1.4.1.3). Catalysed by glutamate dehydrogenase (NAD(P)+): AWN76_016690.
  Glycine + 2-Oxoglutarate <=> Glyoxylate + L-Glutamate. Glycine + H2O + Oxygen <=> Glyoxylate + Ammonia + Hydrogen peroxide (R00366, EC 1.4.3.3). Catalysed by D-amino-acid oxidase: AWN76_013260.
  (4R)-4-Hydroxy-2-oxoglutarate <=> L-erythro-4-Hydroxyglutamate. L-erythro-4-Hydroxyglutamate + 2-Oxoglutarate <=> (4R)-4-Hydroxy-2-oxoglutarate + L-Glutamate (R05052, EC 2.6.1.1). Catalysed by aspartate aminotransferase: AWN76_010235.
  L-erythro-4-Hydroxyglutamate <=> L-1-Pyrroline-3-hydroxy-5-carboxylate. L-1-Pyrroline-3-hydroxy-5-carboxylate + NAD+ + 2 H2O <=> L-erythro-4-Hydroxyglutamate + NADH + H+ (R04444, EC 1.2.1.88). Catalysed by 1-pyrroline-5-carboxylate dehydrogenase: AWN76_003475.
  L-erythro-4-Hydroxyglutamate <=> L-1-Pyrroline-3-hydroxy-5-carboxylate. L-1-Pyrroline-3-hydroxy-5-carboxylate + NADP+ + 2 H2O <=> L-erythro-4-Hydroxyglutamate + NADPH + H+ (R04445, EC 1.2.1.88). Catalysed by 1-pyrroline-5-carboxylate dehydrogenase: AWN76_003475.
  L-erythro-4-Hydroxyglutamate <=> L-4-Hydroxyglutamate semialdehyde. L-erythro-4-Hydroxyglutamate + NADH + H+ <=> L-4-Hydroxyglutamate semialdehyde + NAD+ + H2O (R05051, EC 1.2.1.88). Catalysed by 1-pyrroline-5-carboxylate dehydrogenase: AWN76_003475.
  Hydroxypyruvate <=> 2-Hydroxy-3-oxopropanoate (R01394, EC 5.3.1.22). Catalysed by hydroxypyruvate isomerase: AWN76_018320.
  Glycine <=> L-2-Amino-3-oxobutanoic acid. Acetyl-CoA + Glycine <=> CoA + L-2-Amino-3-oxobutanoic acid (R00371, EC 2.3.1.29). Catalysed by glycine C-acetyltransferase: AWN76_012920.
  Glycine <=> L-Threonine. L-Threonine <=> Glycine + Acetaldehyde (R00751, EC 4.1.2.48). Catalysed by threonine aldolase: AWN76_006230.
  L-Aspartate <=> D-Aspartate (R00491, EC 5.1.1.13). Catalysed by aspartate racemase: AWN76_008655.
  (S)-Lactate <=> Acetate. (S)-Lactate + Oxygen <=> Acetate + CO2 + H2O (R00319, EC 1.13.12.4). Catalysed by lactate 2-monooxygenase: AWN76_008385.
  Acetate <=> Acetyl adenylate. ATP + Acetate <=> Diphosphate + Acetyl adenylate (R00316, EC 6.2.1.1). Catalysed by acetyl-CoA synthetase: AWN76_006190, AWN76_006780.
  Acetyl adenylate <=> Acetyl-CoA. Acetyl adenylate + CoA <=> AMP + Acetyl-CoA (R00236, EC 6.2.1.1). Catalysed by acetyl-CoA synthetase: AWN76_006190, AWN76_006780.
  Acetaldehyde <=> Acetate. Acetaldehyde + NAD+ + H2O <=> Acetate + NADH + H+ (R00710, EC 1.2.1.3). Catalysed by aldehyde dehydrogenase (NAD+): AWN76_009860, AWN76_016000.
  alpha-D-Ribose 1,2-cyclic phosphate 5-phosphate <=> D-Ribose 1,5-bisphosphate. alpha-D-Ribose 1,2-cyclic phosphate 5-phosphate + H2O <=> D-Ribose 1,5-bisphosphate (R10205, EC 3.1.4.55). Catalysed by phosphoribosyl 1,2-cyclic phosphate phosphodiesterase: AWN76_011225.
  Acetyl phosphate <=> Acetate. Acetyl phosphate + H2O <=> Acetate + Orthophosphate (R00317, EC 3.6.1.7). Catalysed by acylphosphatase: AWN76_007615.
  Pyruvate <=> (S)-Lactate. (S)-Lactate + NAD+ <=> Pyruvate + NADH + H+ (R00703, EC 1.1.1.27). Catalysed by L-lactate dehydrogenase: AWN76_012245.
  Pyruvate <=> L-Cysteine. L-Cysteine + H2O <=> Hydrogen sulfide + Pyruvate + Ammonia (R00782, EC 4.4.1.1). Catalysed by cystathionine gamma-lyase: AWN76_005040.

Name of this pathway: Metabolic pathways - Rhodothermaceae bacterium RA
KEGG pathway rbar01100
